bin12.mdl (vicru93/Community-scale-metabolic-modelling-in-AD): Pyrimidine metabolism
Organism: an organism or community that the file does not name
49 reactions and 47 genes.
The model file names no subsystems; reactions are grouped by the subsystem or pathway that their identifiers have in BiGG, VMH, KEGG or MetaCyc, so a group may be only a fragment of its pathway.

- H2O + dCMP → Phosphate + Deoxycytidine in the cytosol. 2'-Deoxycytidine 5'-monophosphate phosphohydrolase (EC 3.1.3.-, 3.1.3.5), encoded by (bin12.fa_assembly.RAST.CDS.170 and bin12.fa_assembly.RAST.CDS.170_mRNA) or (bin12.fa_assembly.RAST.CDS.1686 and bin12.fa_assembly.RAST.CDS.1686_mRNA) or (bin12.fa_assembly.RAST.CDS.193_mRNA and bin12.fa_assembly.RAST.CDS.193). Rhea 29364, 29366; KEGG R01664; MetaNetX MNXR102033.
- H2O + H+ + dCMP → NH3 + dUMP in the cytosol. dCMP aminohydrolase (EC 3.5.4.12), encoded by bin12.fa_assembly.RAST.CDS.2250 and bin12.fa_assembly.RAST.CDS.2250_mRNA. Rhea 22927, 22925; KEGG R01663; MetaNetX MNXR97185.
- H2O + dUMP → Phosphate + Deoxyuridine in the cytosol. 2'-Deoxyuridine 5'-monophosphate phosphohydrolase (EC 3.1.3.5), encoded by (bin12.fa_assembly.RAST.CDS.170 and bin12.fa_assembly.RAST.CDS.170_mRNA) or (bin12.fa_assembly.RAST.CDS.1686 and bin12.fa_assembly.RAST.CDS.1686_mRNA) or (bin12.fa_assembly.RAST.CDS.193_mRNA and bin12.fa_assembly.RAST.CDS.193). Rhea 29358; KEGG R02102; MetaNetX MNXR102028.
- ATP + Deoxyuridine → ADP + H+ + dUMP in the cytosol. ATP:deoxyuridine 5'-phosphotransferase (EC 2.7.1.21), encoded by bin12.fa_assembly.RAST.CDS.2592 and bin12.fa_assembly.RAST.CDS.2592_mRNA. Rhea 28209, 28207; KEGG R02099; MetaNetX MNXR97817.
- 5-10-Methylenetetrahydrofolate + dUMP + FADH2 → FAD + H+ + Tetrahydrofolate + dTMP in the cytosol. 5,10-methylenetetrahydrofolate,NADPH:dUMP C-methyltransferase (EC 2.1.1.148), no gene assigned. Rhea 29046; KEGG R06613; MetaNetX MNXR142099, MNXR139463.
- H2O + dTMP → Phosphate + Thymidine in the cytosol. Thymidylate 5'-phosphohydrolase (EC 3.1.3.35, 3.1.3.5), encoded by (bin12.fa_assembly.RAST.CDS.170 and bin12.fa_assembly.RAST.CDS.170_mRNA) or (bin12.fa_assembly.RAST.CDS.1686 and bin12.fa_assembly.RAST.CDS.1686_mRNA) or (bin12.fa_assembly.RAST.CDS.193_mRNA and bin12.fa_assembly.RAST.CDS.193). Rhea 11083; KEGG R01569; MetaNetX MNXR102035.
- ATP + Thymidine → ADP + H+ + dTMP in the cytosol. ATP:thymidine 5'-phosphotransferase (EC 2.7.1.21), encoded by bin12.fa_assembly.RAST.CDS.2592 and bin12.fa_assembly.RAST.CDS.2592_mRNA. Rhea 19130, 19132; KEGG R01567; MetaNetX MNXR104885.
- ATP + H+ + dTMP → ADP + dTDP in the cytosol. ATP:dTMP phosphotransferase (EC 2.7.4.13, 2.7.4.12, 2.7.4.9), no gene assigned. Rhea 13520, 13518; KEGG R02094; MetaNetX MNXR97804.
- ATP + dTDP → ADP + TTP in the cytosol. ATP:dTDP phosphotransferase (EC 2.7.4.6), no gene assigned. Rhea 27683, 27685; KEGG R02093; MetaNetX MNXR141917, MNXR101937.
- Uridine + TTP → H+ + UMP + dTDP in the cytosol. dTTP:uridine 5'-phosphotransferase (EC 2.7.1.48), encoded by bin12.fa_assembly.RAST.CDS.2585 or (bin12.fa_assembly.RAST.CDS.1672_mRNA and bin12.fa_assembly.RAST.CDS.1672). KEGG R02097; MetaNetX MNXR97811, MNXR141920.
- dATP + Uridine ⇌ H+ + UMP + dADP in the cytosol. dATP:uridine 5'-phosphotransferase (EC 2.7.1.48), encoded by bin12.fa_assembly.RAST.CDS.2585 or (bin12.fa_assembly.RAST.CDS.1672_mRNA and bin12.fa_assembly.RAST.CDS.1672). KEGG R01549; MetaNetX MNXR97177.
- H2O + UMP → Phosphate + Uridine in the cytosol. Uridine 5'-monophosphate phosphohydrolase (EC 3.1.3.5), encoded by (bin12.fa_assembly.RAST.CDS.170 and bin12.fa_assembly.RAST.CDS.170_mRNA) or (bin12.fa_assembly.RAST.CDS.1686 and bin12.fa_assembly.RAST.CDS.1686_mRNA) or (bin12.fa_assembly.RAST.CDS.193_mRNA and bin12.fa_assembly.RAST.CDS.193). Rhea 29362; KEGG R00963; MetaNetX MNXR102032.
- UTP + Uridine → UDP + H+ + UMP in the cytosol. UTP:uridine 5'-phosphotransferase (EC 2.7.1.48), encoded by bin12.fa_assembly.RAST.CDS.2585 or (bin12.fa_assembly.RAST.CDS.1672_mRNA and bin12.fa_assembly.RAST.CDS.1672). KEGG R00967; MetaNetX MNXR105177.
- dGTP + Uridine ⇌ H+ + UMP + dGDP in the cytosol. dGTP:uridine 5'-phosphotransferase (EC 2.7.1.48), encoded by bin12.fa_assembly.RAST.CDS.2585 or (bin12.fa_assembly.RAST.CDS.1672_mRNA and bin12.fa_assembly.RAST.CDS.1672). KEGG R01880; MetaNetX MNXR97351.
- ATP + H+ + UMP ⇌ ADP + UDP in the cytosol. ATP:UMP phosphotransferase (EC 2.7.4.14, 2.7.4.4, 2.7.4.22), encoded by bin12.fa_assembly.RAST.CDS.959. Rhea 24401, 24403; KEGG R00158; MetaNetX MNXR105118.
- Uridine + dCTP ⇌ H+ + UMP + dCDP in the cytosol. dCTP:uridine 5'-phosphotransferase (EC 2.7.1.48), encoded by bin12.fa_assembly.RAST.CDS.2585 or (bin12.fa_assembly.RAST.CDS.1672_mRNA and bin12.fa_assembly.RAST.CDS.1672). KEGG R02327; MetaNetX MNXR97206.
- Uridine + dUTP ⇌ H+ + UMP + dUDP in the cytosol. dUTP:uridine 5'-phosphotransferase (EC 2.7.1.48), encoded by bin12.fa_assembly.RAST.CDS.2585 or (bin12.fa_assembly.RAST.CDS.1672_mRNA and bin12.fa_assembly.RAST.CDS.1672). KEGG R02332; MetaNetX MNXR97823.
- ITP + Uridine ⇌ H+ + IDP + UMP in the cytosol. ITP:uridine 5'-phosphotransferase (EC 2.7.1.48), encoded by bin12.fa_assembly.RAST.CDS.2585 or (bin12.fa_assembly.RAST.CDS.1672_mRNA and bin12.fa_assembly.RAST.CDS.1672). KEGG R00970; MetaNetX MNXR105164.
- ITP + Cytidine ⇌ CMP + H+ + IDP in the cytosol. ITP:cytidine 5'-phosphotransferase (EC 2.7.1.48), encoded by bin12.fa_assembly.RAST.CDS.1672_mRNA and bin12.fa_assembly.RAST.CDS.1672. KEGG R00962; MetaNetX MNXR100885.
- dUTP + Cytidine ⇌ CMP + H+ + dUDP in the cytosol. dUTP:cytidine 5'-phosphotransferase (EC 2.7.1.48), encoded by bin12.fa_assembly.RAST.CDS.2585 or (bin12.fa_assembly.RAST.CDS.1672_mRNA and bin12.fa_assembly.RAST.CDS.1672). KEGG R02372; MetaNetX MNXR97821.
- dCTP + Cytidine ⇌ CMP + H+ + dCDP in the cytosol. dCTP:cytidine 5'-phosphotransferase (EC 2.7.1.48), encoded by bin12.fa_assembly.RAST.CDS.2585 or (bin12.fa_assembly.RAST.CDS.1672_mRNA and bin12.fa_assembly.RAST.CDS.1672). KEGG R02371; MetaNetX MNXR97200.
- dGTP + Cytidine ⇌ CMP + H+ + dGDP in the cytosol. dGTP:cytidine 5'-phosphotransferase (EC 2.7.1.48), encoded by bin12.fa_assembly.RAST.CDS.2585 or (bin12.fa_assembly.RAST.CDS.1672_mRNA and bin12.fa_assembly.RAST.CDS.1672). KEGG R02091; MetaNetX MNXR97326.
- GTP + Uridine → GDP + H+ + UMP in the cytosol. GTP:uridine 5'-phosphotransferase (EC 2.7.1.48), encoded by bin12.fa_assembly.RAST.CDS.2585 or (bin12.fa_assembly.RAST.CDS.1672_mRNA and bin12.fa_assembly.RAST.CDS.1672). Rhea 27653; KEGG R00968; MetaNetX MNXR105163.
- ATP + Uridine → ADP + H+ + UMP in the cytosol. ATP:uridine 5'-phosphotransferase (EC 2.7.1.48), encoded by bin12.fa_assembly.RAST.CDS.2585 or (bin12.fa_assembly.RAST.CDS.1672_mRNA and bin12.fa_assembly.RAST.CDS.1672). Rhea 16828, 16826; KEGG R00964; MetaNetX MNXR105162.
- Phosphate + Uridine → Uracil + Ribose 1-phosphate in the cytosol. Uridine:phosphate alpha-D-ribosyltransferase (EC 2.4.2.2, 2.4.2.3), no gene assigned. Rhea 24391; KEGG R01876; MetaNetX MNXR103377.
- Uracil + PRPP → PPi + H+ + UMP in the cytosol. UMP:diphosphate phospho-alpha-D-ribosyltransferase (EC 2.4.2.9), encoded by bin12.fa_assembly.RAST.CDS.2726 and bin12.fa_assembly.RAST.CDS.2726_mRNA. Rhea 13020; KEGG R00966; MetaNetX MNXR105142.
- Phosphate + Deoxyuridine ⇌ Uracil + deoxyribose-1-phosphate in the cytosol. deoxyuridine:orthophosphate 2-deoxy-D-ribosyltransferase (EC 2.4.2.23, 2.4.2.1, 2.4.2.3, 2.4.2.4), encoded by bin12.fa_assembly.RAST.CDS.2155 and bin12.fa_assembly.RAST.CDS.1735_mRNA and bin12.fa_assembly.RAST.CDS.2155_mRNA and bin12.fa_assembly.RAST.CDS.728_mRNA and bin12.fa_assembly.RAST.CDS.1735 and bin12.fa_assembly.RAST.CDS.728. Rhea 22827; KEGG R02484; MetaNetX MNXR97818, MNXR138258.
- dATP + Cytidine ⇌ CMP + H+ + dADP in the cytosol. dATP:cytidine 5'-phosphotransferase (EC 2.7.1.48), encoded by bin12.fa_assembly.RAST.CDS.2585 or (bin12.fa_assembly.RAST.CDS.1672_mRNA and bin12.fa_assembly.RAST.CDS.1672). KEGG R01548; MetaNetX MNXR97172.
- TTP + Cytidine → CMP + H+ + dTDP in the cytosol. dTTP:cytidine 5'-phosphotransferase (EC 2.7.1.48), encoded by bin12.fa_assembly.RAST.CDS.2585 or (bin12.fa_assembly.RAST.CDS.1672_mRNA and bin12.fa_assembly.RAST.CDS.1672). KEGG R02096; MetaNetX MNXR141919, MNXR97808.
- H2O + S-Dihydroorotate ⇌ H+ + N-Carbamoyl-L-aspartate in the cytosol. (S)-Dihydroorotate amidohydrolase (EC 3.5.2.3), encoded by bin12.fa_assembly.RAST.CDS.1971 and bin12.fa_assembly.RAST.CDS.1971_mRNA. Rhea 24299; KEGG R01993; MetaNetX MNXR97428.
- H2O + CMP → Phosphate + Cytidine in the cytosol. Cytidine-5'-monophosphate phosphohydrolase (EC 3.1.3.91, 3.1.3.5), encoded by (bin12.fa_assembly.RAST.CDS.170 and bin12.fa_assembly.RAST.CDS.170_mRNA) or (bin12.fa_assembly.RAST.CDS.1686 and bin12.fa_assembly.RAST.CDS.1686_mRNA) or (bin12.fa_assembly.RAST.CDS.193_mRNA and bin12.fa_assembly.RAST.CDS.193). Rhea 29370, 29368; KEGG R00511; MetaNetX MNXR102034.
- GTP + Cytidine → GDP + CMP + H+ in the cytosol. GTP:cytidine 5'-phosphotransferase (EC 2.7.1.-, 2.7.1.48), encoded by bin12.fa_assembly.RAST.CDS.2585 or (bin12.fa_assembly.RAST.CDS.1672_mRNA and bin12.fa_assembly.RAST.CDS.1672). Rhea 28165; KEGG R00517; MetaNetX MNXR97042.
- ATP + Cytidine → ADP + CMP + H+ in the cytosol. ATP:cytidine 5'-phosphotransferase (EC 2.7.1.-, 2.7.1.48, 2.7.1.213), encoded by bin12.fa_assembly.RAST.CDS.2585 or (bin12.fa_assembly.RAST.CDS.1672_mRNA and bin12.fa_assembly.RAST.CDS.1672). Rhea 24677, 24675; KEGG R00513; MetaNetX MNXR97041.
- UTP + Cytidine → UDP + CMP + H+ in the cytosol. UTP:cytidine 5'-phosphotransferase (EC 2.7.1.48), encoded by bin12.fa_assembly.RAST.CDS.2585 or (bin12.fa_assembly.RAST.CDS.1672_mRNA and bin12.fa_assembly.RAST.CDS.1672). KEGG R00516; MetaNetX MNXR105173.
- H2O + 2 ATP + L-Glutamine + H2CO3 → 2 ADP + Phosphate + L-Glutamate + 2 H+ + Carbamoylphosphate in the cytosol. hydrogen-carbonate:L-glutamine amido-ligase (ADP-forming, carbamate-phosphorylating) (EC 6.3.5.5), encoded by bin12.fa_assembly.RAST.CDS.473_mRNA and bin12.fa_assembly.RAST.CDS.474_mRNA and bin12.fa_assembly.RAST.CDS.473 and bin12.fa_assembly.RAST.CDS.474. Rhea 18634, 18636; KEGG R00575; MetaNetX MNXR96485.
- L-Aspartate + Carbamoylphosphate → Phosphate + H+ + N-Carbamoyl-L-aspartate in the cytosol. Carbamoyl-phosphate:L-aspartate carbamoyltransferase (EC 2.1.3.2), encoded by bin12.fa_assembly.RAST.CDS.1_mRNA and bin12.fa_assembly.RAST.CDS.1. Rhea 20016; KEGG R01397; MetaNetX MNXR96080.
- NAD + S-Dihydroorotate ⇌ NADH + H+ + Orotate in the cytosol. (S)-dihydroorotate:NAD+ oxidoreductase (EC 1.3.3.2, 1.3.1.14), encoded by (bin12.fa_assembly.RAST.CDS.104 and bin12.fa_assembly.RAST.CDS.104_mRNA) or (bin12.fa_assembly.RAST.CDS.103_mRNA and bin12.fa_assembly.RAST.CDS.103). Rhea 13516; KEGG R01869; MetaNetX MNXR97424.
- PRPP + Orotate → PPi + H+ + Orotidylic acid in the cytosol. Orotidine-5'-phosphate:diphosphate phospho-alpha-D-ribosyl-transferase (EC 2.4.2.10), encoded by bin12.fa_assembly.RAST.CDS.1137_mRNA and bin12.fa_assembly.RAST.CDS.1137. Rhea 10383; KEGG R01870; MetaNetX MNXR102231.
- H+ + Orotidylic acid → CO2 + UMP in the cytosol. orotidine-5'-phosphate carboxy-lyase (UMP-forming) (EC 4.1.1.23), no gene assigned. Rhea 11597, 11599; KEGG R00965; MetaNetX MNXR102190.
- H2O + Hydrouracil → H+ + 3-Ureidopropanoate in the cytosol. 5,6-Dihydrouracil amidohydrolase (EC 3.5.2.2), encoded by bin12.fa_assembly.RAST.CDS.39. Rhea 16124; KEGG R02269; MetaNetX MNXR97432.
- H2O + Dihydrothymine → H+ + 3-Ureidoisobutyrate in the cytosol. 5,6-Dihydrothymine amidohydrolase (EC 3.5.2.2), encoded by bin12.fa_assembly.RAST.CDS.39. Rhea 37336; KEGG R03055; MetaNetX MNXR97433, MNXR107917.
- H2O + dUTP → PPi + 2 H+ + dUMP in the cytosol. dUTP nucleotidohydrolase (EC 3.6.1.23, 3.6.1.19), encoded by bin12.fa_assembly.RAST.CDS.2088 and bin12.fa_assembly.RAST.CDS.2088_mRNA. Rhea 10249, 10251; KEGG R02100; MetaNetX MNXR97822.
- NADP + trdrd → NADPH + H+ + trdox in the cytosol. NADPH:oxidized-thioredoxin oxidoreductase (EC 1.6.4.5, 1.8.1.9), encoded by bin12.fa_assembly.RAST.CDS.837_mRNA and bin12.fa_assembly.RAST.CDS.837 and bin12.fa_assembly.RAST.CDS.1753_mRNA and bin12.fa_assembly.RAST.CDS.1753. Rhea 20348; KEGG R02016; MetaNetX MNXR104766.
- CDP + trdrd → H2O + dCDP + trdox in the cytosol. 2'-Deoxycytidine diphosphate:oxidized-thioredoxin 2'-oxidoreductase (EC 1.17.4.1), no gene assigned. Rhea 28041, 28040; KEGG R02024; MetaNetX MNXR104064.
- ATP + UDP → ADP + UTP in the cytosol. ATP:UDP phosphotransferase (EC 2.7.4.6), no gene assigned. Rhea 25101, 25099; KEGG R00156; MetaNetX MNXR101935.
- H2O + UTP → PPi + 2 H+ + UMP in the cytosol. Uridine triphosphate pyrophosphohydrolase (EC 3.6.1.8, 3.6.1.19), encoded by bin12.fa_assembly.RAST.CDS.2082 and bin12.fa_assembly.RAST.CDS.2082_mRNA. Rhea 29398, 29396; KEGG R00662; MetaNetX MNXR102055.
- H2O + ATP + L-Glutamine + UTP → ADP + Phosphate + L-Glutamate + CTP + 2 H+ in the cytosol. UTP:L-glutamine amido-ligase (ADP-forming) (EC 6.3.4.2), encoded by bin12.fa_assembly.RAST.CDS.504_mRNA and bin12.fa_assembly.RAST.CDS.504. Rhea 26429, 26427; KEGG R00573; MetaNetX MNXR96945.
- H2O + CTP → PPi + CMP + 2 H+ in the cytosol. CTP diphosphohydrolase (diphosphate-forming) (EC 3.6.1.65, 3.6.1.8, 3.6.1.-), encoded by bin12.fa_assembly.RAST.CDS.2082 and bin12.fa_assembly.RAST.CDS.2082_mRNA. Rhea 27763, 27765; KEGG R00515; MetaNetX MNXR102053.
- ATP + NH3 + UTP → ADP + Phosphate + CTP + 2 H+ in the cytosol. UTP:ammonia ligase(ADP-forming) (EC 6.3.4.2), encoded by bin12.fa_assembly.RAST.CDS.504_mRNA and bin12.fa_assembly.RAST.CDS.504. Rhea 16598, 16600; KEGG R00571; MetaNetX MNXR96944.